AGORA2 Burkholderiales bacterium YL45, a genome-scale metabolic model of Burkholderiales bacterium YL45: subsystems with one or two reactions

- D-ribulose 5-phosphate(2-) <=> D-Arabinose 5-phosphate in the cytosol. arabinose-5-phosphate isomerase (EC 5.3.1.13), encoded by A4V04_RS08995.
Subsystem: Pentose and glucuronate interconversions

- Acetoacetate + ATP + CoA => Acetoacetyl-CoA + AMP + Diphosphate in the cytosol. Acetoacetyl Coenzyme A:Acetate Coa-Transferase (EC 6.2.1.16), encoded by unknown gene and (A4V04_RS03305 or A4V04_RS12335 or A4V04_RS09095 or A4V04_RS10835 or A4V04_RS03310).
Subsystem: Propanoate metabolism

- acyl carrier protein + Acetyl-CoA <=> Acetyl-ACP + CoA in the cytosol. Acetyl Coenzyme A Acp Transacylase (EC 2.3.1.38), encoded by A4V04_RS02875 and A4V04_RS02895.
- acyl carrier protein + Malonyl-CoA <=> CoA + Malonyl-[acyl-carrier protein] in the cytosol. Malonyl Coenzyme A-Acp Transacylase (EC 2.3.1.85), encoded by A4V04_RS02880 or A4V04_RS01095.
Subsystem: Fatty acid oxidation

- L-cysteinylglycine + H2O => L-cysteine + Glycine in the cytosol. Alanyl Aminopeptidase (Cys-Gly) (EC 3.4.11.1, 3.4.11.2, 3.4.11.23, 3.4.13.-, 3.4.13.18), encoded by A4V04_RS05915 or A4V04_RS04695 or A4V04_RS07775 or A4V04_RS05570 or (A4V04_RS04395 or A4V04_RS09390 or A4V04_RS05570).
- L-cysteinylglycine + L-glutamate => Reduced glutathione + H2O in the cytosol. Gamma-glutamyltransferase (EC 2.3.2.2), no gene assigned.
Subsystem: Glutathione metabolism

- Holocarboxylase (biotin covalent bound to Lys residue of apoC) + ATP + Bicarbonate => ADP + Carboxybiotin-carboxyl-carrier protein + H+ + phosphate in the cytosol. biotin-carboxyl-carrier-protein:carbon-dioxide ligase (ADP-forming), encoded by A4V04_RS07725 and unknown gene and A4V04_RS07730 and unknown gene.
Subsystem: Biotin metabolism

- 2-Carboxy-2,5-dihydro-5-oxofuran-2-acetate + H+ => 5-Oxo-4,5-dihydrofuran-2-acetate + CO2 in the cytosol. 4-carboxymuconolactone decarboxylase (EC 4.1.1.44), encoded by A4V04_RS09450 or A4V04_RS09435.
Subsystem: Benzoate degradation

- D-Fructose 1-phosphate <=> Dihydroxyacetone phosphate + D-Glyceraldehyde in the cytosol. D-Fructose 1-Phosphate D-Glyceraldehyde-3-Phosphate-Lyase (EC 4.1.2.13), encoded by A4V04_RS00985.
- D-Mannose 1-phosphate <=> D-Mannose 6-phosphate in the cytosol. Phosphomannomutase (EC 5.4.2.8), encoded by A4V04_RS08745.
Subsystem: Fructose and mannose metabolism

- dTTP + D-Glucose 1-phosphate + H+ => dTDP-glucose(2-) + Diphosphate in the cytosol. Glucose-1-Phosphate Thymidylyltransferase (EC 2.7.7.24), encoded by A4V04_RS08620.
- dTDP-glucose(2-) => dTDP-4-dehydro-6-deoxy-alpha-D-glucose(2-) + H2O in the cytosol. DTDPglucose 4, 6-Dehydratase (EC 4.2.1.46), encoded by A4V04_RS02445.
Subsystem: Nucleotide sugar metabolism

- D-Glucose 1-phosphate + H+ + UTP <=> Diphosphate + UDPglucose in the cytosol. UTP-Glucose-1-Phosphate Uridylyltransferase (EC 2.7.7.9), encoded by A4V04_RS08770.
- UDPglucose <=> UDP-D-galactose(2-) in the cytosol. UDPglucose 4-Epimerase (EC 5.1.3.2), encoded by A4V04_RS05365 or A4V04_RS00755.
Subsystem: Galactose metabolism

- L-Glutamyl-tRNA(Glu) + H+ + NADPH => L-Glutamate 1-semialdehyde + NADP+ + tRNA (Glu) in the cytosol. glutamyl-tRNA reductase (EC 1.2.1.70), encoded by A4V04_RS08465.
- ATP + L-glutamate + tRNA (Glu) => AMP + L-Glutamyl-tRNA(Glu) + Diphosphate in the cytosol. Glutamyl-tRNA synthetase (EC 6.1.1.17), encoded by A4V04_RS01240.
Subsystem: tRNA Charging

- CO2 + H2O <=> H+ + Bicarbonate in the cytosol. Carboxylic Acid Dissociation (EC 4.2.1.1), encoded by A4V04_RS09835.
Subsystem: Miscellaneous

- Malonate + H+ => Acetate + CO2 in the cytosol. Malonate decarboxylase (EC 4.1.1.89), encoded by A4V04_RS01120 and unknown genes and A4V04_RS01105 and A4V04_RS01125 and unknown genes.
- NADP+ + Protein dithiol <=> H+ + NADPH + Protein disulfide in the cytosol. NADPH protein-disulfide oxidoreductase, encoded by A4V04_RS12080.
Subsystem: Others

- NADH + 2 Nitric oxide + 2 O2 => H+ + NAD+ + 2 Nitrate in the cytosol. nitric oxide dioxygenase (EC 1.14.12.17), encoded by A4V04_RS11580.
- NADPH + 2 Nitric oxide + 2 O2 => H+ + NADP+ + 2 Nitrate in the cytosol. nitric oxide dioxygenase (EC 1.14.12.17), encoded by A4V04_RS11580.
Subsystem: Nitrogen metabolism

- H2O + Diphosphate => H+ + 2 phosphate in the cytosol. Inorganic Diphosphatase (EC 3.6.1.1), encoded by A4V04_RS00905.
Subsystem: Oxidative phosphorylation

- 2 H+ + 2 superoxide => Hydrogen peroxide + O2 in the cytosol. Superoxide Dismutase (EC 1.15.1.1), encoded by A4V04_RS00785.
Subsystem: ROS detoxification

- H+ + NADPH + Oxidized thioredoxin <=> NADP+ + Reduced thioredoxin in the cytosol. Thioredoxin reductase (EC 1.8.1.9), encoded by A4V04_RS00935 or A4V04_RS08555.
Subsystem: Sulfur metabolism

- ATP + D-glycerate => 3-Phospho-D-glycerate + ADP + H+ in the cytosol. ATP:(R)-Glycerate 3-Phosphotransferase Ec:2.7.1.31, encoded by A4V04_RS08850.
Subsystem: Unassigned